Biotin metabolism in Salmonella enterica subsp enterica serovar Enteritidis str CDC 2010K 1543
Subsystem of AGORA2 Salmonella enterica subsp enterica serovar Enteritidis str CDC 2010K 1543, a genome-scale metabolic model of Salmonella enterica subsp enterica serovar Enteritidis str CDC 2010K 1543, version 2.01. It holds 17 reactions and 9 genes.

- L-alanine + proton + Pimeloyl-CoA <-> 8-Amino-7-oxononanoate + Carbon dioxide + Coenzyme A in the cytosol. 8-amino-7-oxononanoate synthase (EC 2.3.1.47), no gene assigned.
- 8-Amino-7-oxononanoate + S-Adenosyl-L-methionine <-> S-Adenosyl-4-methylthio-2-oxobutanoate + 7,8-Diaminononanoate in the cytosol. adenosylmethionine-8-amino-7-oxononanoate transaminase (EC 2.6.1.62), encoded by 882877.3.3171.peg.
- ATP + Carbon dioxide + 7,8-Diaminononanoate -> ADP + Dethiobiotin + 3 proton + hydrogenphosphate in the cytosol. dethiobiotin synthase (EC 6.3.3.3), encoded by 882877.3.2293.peg or 882877.3.3167.peg.
- S-Adenosyl-L-methionine + Dethiobiotin + Sulfur -> Biotin + 5-Deoxyadenosine + proton + L-methionine in the cytosol. Biotin synthase (EC 2.8.1.6), encoded by 882877.3.3170.peg.
- d-biotin d-sulfoxide + proton + Nicotinamide adenine dinucleotide - reduced -> Biotin + Water + Nicotinamide adenine dinucleotide in the cytosol. Biotin sulfoxide reductase (EC 1.-.-.-), encoded by SEEE1543_RS28055.
- d-biotin d-sulfoxide + proton + Nicotinamide adenine dinucleotide phosphate - reduced -> Biotin + Water + Nicotinamide adenine dinucleotide phosphate in the cytosol. Biotin sulfoxide reductase (EC 1.-.-.-), encoded by SEEE1543_RS28055.
- Holocarboxylase (biotin covalent bound to Lys residue of apoC) + ATP + Bicarbonate -> ADP + Carboxybiotin-carboxyl-carrier protein + proton + hydrogenphosphate in the cytosol. biotin-carboxyl-carrier-protein:carbon-dioxide ligase (ADP-forming), encoded by SEEE1543_RS24185 and SEEE1543_RS30700 and unknown gene and SEEE1543_RS24180.
- S-Adenosyl-L-methionine + Malonyl-CoA -> S-Adenosyl-L-homocysteine + Malonyl-CoA methyl ester in the cytosol. Malonyl-CoA methyltransferase BioC (EC 2.1.1.197), no gene assigned.
- proton + Malonyl-[acyl-carrier protein] + Malonyl-CoA methyl ester -> 3-ketoglutaryl-ACP methyl ester + Carbon dioxide + Coenzyme A in the cytosol. Malonyl-CoA condensation catalyzed by FabH, no gene assigned.
- 3-ketoglutaryl-ACP methyl ester + proton + Nicotinamide adenine dinucleotide phosphate - reduced -> 3-hydroxyglutaryl-ACP methyl ester + Nicotinamide adenine dinucleotide phosphate in the cytosol. 3-ketoacyl-ACP-reductase (FabG), no gene assigned.
- 3-hydroxyglutaryl-ACP methyl ester -> Enoylglutaryl-ACP methyl ester + Water in the cytosol. 3-hydroxyacyl-ACP-dehydratase (FabZ), no gene assigned.
- Enoylglutaryl-ACP methyl ester + proton + Nicotinamide adenine dinucleotide phosphate - reduced -> Glutaryl-ACP methyl ester + Nicotinamide adenine dinucleotide phosphate in the cytosol. Enoyl-ACP-reductase (FabI), no gene assigned.
- Glutaryl-ACP methyl ester + proton + Malonyl-[acyl-carrier protein] -> 3-ketopimeloyl-ACP methyl ester + acyl carrier protein + Carbon dioxide in the cytosol. Glutaryl-ACP condensation catalyzed by FabB or FabF, no gene assigned.
- 3-ketopimeloyl-ACP methyl ester + proton + Nicotinamide adenine dinucleotide phosphate - reduced -> 3-hydroxypimeloyl-ACP methyl ester + Nicotinamide adenine dinucleotide phosphate in the cytosol. 3-ketoacyl-ACP-reductase (FabG), no gene assigned.
- 3-hydroxypimeloyl-ACP methyl ester -> Enoylpimeloyl-ACP methyl ester + Water in the cytosol. 3-hydroxyacyl-ACP-dehydratase (FabZ), no gene assigned.
- Enoylpimeloyl-ACP methyl ester + proton + Nicotinamide adenine dinucleotide phosphate - reduced -> Nicotinamide adenine dinucleotide phosphate + Pimeloyl-ACP methyl ester in the cytosol. Enoyl-ACP-reductase (FabI), no gene assigned.
- Water + Pimeloyl-ACP methyl ester -> proton + methanol + Pimeloyl-ACP in the cytosol. Cleavage of ester from pimeloyl-ACP methyl ester (BioH) (EC 3.1.1.85), encoded by 882877.3.747_4.peg.

Genes: 882877.3.3171.peg, SEEE1543_RS28055, SEEE1543_RS24185, SEEE1543_RS30700, SEEE1543_RS24180, 882877.3.3170.peg, 882877.3.2293.peg, 882877.3.3167.peg, 882877.3.747_4.peg